A KEGG organism pathway
Organism: Francisella philomiragia O#319-067 (Prokaryotes > Bacteria > other Gammaproteobacteria > Francisella) (part 1 of 2)
Projected from a reference pathway through KEGG orthologs, so not all of it need apply to this organism.

Reaction sequence 1
1) Pyruvate <=> (S)-2-Acetolactate. (S)-2-Acetolactate + CO2 <=> 2 Pyruvate (R00226, EC 2.2.1.6). Catalysed by acetolactate synthase I/II/III large subunit: ilvB (KU46_1754), KU46_1987; acetolactate synthase I/III small subunit: KU46_1753.
2) (S)-2-Acetolactate <=> 3-Hydroxy-3-methyl-2-oxobutanoic acid (R05071, EC 1.1.1.86). Catalysed by ketol-acid reductoisomerase: ilvC (KU46_1752).
3) 3-Hydroxy-3-methyl-2-oxobutanoic acid <=> (R)-2,3-Dihydroxy-3-methylbutanoate. (R)-2,3-Dihydroxy-3-methylbutanoate + NADP+ <=> 3-Hydroxy-3-methyl-2-oxobutanoic acid + NADPH + H+ (R04440, EC 1.1.1.86). Catalysed by ketol-acid reductoisomerase: ilvC.
Alternative to steps 2-3: (S)-2-Acetolactate => (R)-2,3-Dihydroxy-3-methylbutanoate. (R)-2,3-Dihydroxy-3-methylbutanoate + NADP+ <=> (S)-2-Acetolactate + NADPH + H+ (R04439, EC 1.1.1.86). Catalysed by ketol-acid reductoisomerase: ilvC.
4) (R)-2,3-Dihydroxy-3-methylbutanoate <=> 3-Methyl-2-oxobutanoic acid. (R)-2,3-Dihydroxy-3-methylbutanoate <=> 3-Methyl-2-oxobutanoic acid + H2O (R04441, EC 4.2.1.9). Catalysed by dihydroxy-acid dehydratase: ilvD (KU46_1755).
5) 3-Methyl-2-oxobutanoic acid <=> L-Valine. L-Valine + 2-Oxoglutarate <=> 3-Methyl-2-oxobutanoic acid + L-Glutamate (R01214, EC 2.6.1.42). Catalysed by branched-chain amino acid aminotransferase: ilvE (KU46_577).
6) New starting compound: 2-Oxobutanoate <=> (S)-2-Aceto-2-hydroxybutanoate. Pyruvate + 2-Oxobutanoate <=> (S)-2-Aceto-2-hydroxybutanoate + CO2 (R08648, EC 2.2.1.6). Catalysed by acetolactate synthase I/II/III large subunit: ilvB, KU46_1987; acetolactate synthase I/III small subunit: KU46_1753.
7) (S)-2-Aceto-2-hydroxybutanoate <=> (R)-3-Hydroxy-3-methyl-2-oxopentanoate (R05069, EC 1.1.1.86). Catalysed by ketol-acid reductoisomerase: ilvC.
8) (R)-3-Hydroxy-3-methyl-2-oxopentanoate <=> (R)-2,3-Dihydroxy-3-methylpentanoate. (R)-2,3-Dihydroxy-3-methylpentanoate + NADP+ <=> (R)-3-Hydroxy-3-methyl-2-oxopentanoate + NADPH + H+ (R05068, EC 1.1.1.86). Catalysed by ketol-acid reductoisomerase: ilvC.
9) (R)-2,3-Dihydroxy-3-methylpentanoate <=> (S)-3-Methyl-2-oxopentanoic acid. (R)-2,3-Dihydroxy-3-methylpentanoate <=> (S)-3-Methyl-2-oxopentanoic acid + H2O (R05070, EC 4.2.1.9). Catalysed by dihydroxy-acid dehydratase: ilvD.
10) (S)-3-Methyl-2-oxopentanoic acid <=> L-Isoleucine. L-Isoleucine + 2-Oxoglutarate <=> (S)-3-Methyl-2-oxopentanoic acid + L-Glutamate (R02199, EC 2.6.1.42). Catalysed by branched-chain amino acid aminotransferase: ilvE.

Reaction sequence 2
1) 5-Phospho-alpha-D-ribose 1-diphosphate <=> 1-(5-Phospho-D-ribosyl)-ATP. 1-(5-Phospho-D-ribosyl)-ATP + Diphosphate <=> ATP + 5-Phospho-alpha-D-ribose 1-diphosphate (R01071, EC 2.4.2.17). Catalysed by ATP phosphoribosyltransferase: hisG (KU46_1313).
2) 1-(5-Phospho-D-ribosyl)-ATP <=> Phosphoribosyl-AMP. 1-(5-Phospho-D-ribosyl)-ATP + H2O <=> Phosphoribosyl-AMP + Diphosphate (R04035, EC 3.6.1.31). Catalysed by phosphoribosyl-AMP cyclohydrolase / phosphoribosyl-ATP pyrophosphohydrolase: hisE (KU46_1320).
3) Phosphoribosyl-AMP <=> 5-(5-Phospho-D-ribosylaminoformimino)-1-(5-phosphoribosyl)-imidazole-4-carboxamide. Phosphoribosyl-AMP + H2O <=> 5-(5-Phospho-D-ribosylaminoformimino)-1-(5-phosphoribosyl)-imidazole-4-carboxamide (R04037, EC 3.5.4.19). Catalysed by phosphoribosyl-AMP cyclohydrolase / phosphoribosyl-ATP pyrophosphohydrolase: hisE.
4) 5-(5-Phospho-D-ribosylaminoformimino)-1-(5-phosphoribosyl)-imidazole-4-carboxamide <=> N-(5'-Phospho-D-1'-ribulosylformimino)-5-amino-1-(5''-phospho-D-ribosyl)-4-imidazolecarboxamide (R04640, EC 5.3.1.16). Catalysed by phosphoribosylformimino-5-aminoimidazole carboxamide ribotide isomerase: hisA (KU46_1318).
5) N-(5'-Phospho-D-1'-ribulosylformimino)-5-amino-1-(5''-phospho-D-ribosyl)-4-imidazolecarboxamide <=> D-erythro-1-(Imidazol-4-yl)glycerol 3-phosphate. N-(5'-Phospho-D-1'-ribulosylformimino)-5-amino-1-(5''-phospho-D-ribosyl)-4-imidazolecarboxamide + L-Glutamine <=> D-erythro-1-(Imidazol-4-yl)glycerol 3-phosphate + 1-(5'-Phosphoribosyl)-5-amino-4-imidazolecarboxamide + L-Glutamate (R04558, EC 4.3.2.10). Catalysed by imidazole glycerol-phosphate synthase subunit HisF: hisF (KU46_1319); imidazole glycerol-phosphate synthase subunit HisH: hisH (KU46_1317).
6) D-erythro-1-(Imidazol-4-yl)glycerol 3-phosphate <=> 3-(Imidazol-4-yl)-2-oxopropyl phosphate. D-erythro-1-(Imidazol-4-yl)glycerol 3-phosphate <=> 3-(Imidazol-4-yl)-2-oxopropyl phosphate + H2O (R03457, EC 4.2.1.19). Catalysed by imidazoleglycerol-phosphate dehydratase / histidinol-phosphatase: hisB (KU46_1316).
7) 3-(Imidazol-4-yl)-2-oxopropyl phosphate <=> L-Histidinol phosphate. L-Histidinol phosphate + 2-Oxoglutarate <=> 3-(Imidazol-4-yl)-2-oxopropyl phosphate + L-Glutamate (R03243, EC 2.6.1.9). Catalysed by histidinol-phosphate aminotransferase: hisC (KU46_1315).
8) L-Histidinol phosphate <=> L-Histidinol. L-Histidinol phosphate + H2O <=> L-Histidinol + Orthophosphate (R03013, EC 3.1.3.15). Catalysed by imidazoleglycerol-phosphate dehydratase / histidinol-phosphatase: hisB.
9) L-Histidinol <=> L-Histidinal. L-Histidinol + NAD+ <=> L-Histidinal + NADH + H+ (R03012, EC 1.1.1.23). Catalysed by histidinol dehydrogenase: hisD (KU46_1314).
10) L-Histidinal <=> L-Histidine. L-Histidinal + H2O + NAD+ <=> L-Histidine + NADH + H+ (R01163, EC 1.1.1.23). Catalysed by histidinol dehydrogenase: hisD.

Reaction sequence 3
1) Phosphoenolpyruvate + D-Erythrose 4-phosphate <=> 2-Dehydro-3-deoxy-D-arabino-heptonate 7-phosphate. Phosphoenolpyruvate + D-Erythrose 4-phosphate + H2O <=> 2-Dehydro-3-deoxy-D-arabino-heptonate 7-phosphate + Orthophosphate (R01826, EC 2.5.1.54). Catalysed by 3-deoxy-7-phosphoheptulonate synthase: KU46_1525.
2) 2-Dehydro-3-deoxy-D-arabino-heptonate 7-phosphate <=> 3-Dehydroquinate. 2-Dehydro-3-deoxy-D-arabino-heptonate 7-phosphate <=> 3-Dehydroquinate + Orthophosphate (R03083, EC 4.2.3.4). Catalysed by 3-dehydroquinate synthase: aroB (KU46_1378).
3) 3-Dehydroquinate <=> 3-Dehydroshikimate. 3-Dehydroquinate <=> 3-Dehydroshikimate + H2O (R03084, EC 4.2.1.10). Catalysed by 3-dehydroquinate dehydratase II: aroQ (KU46_1102).
4) 3-Dehydroshikimate <=> Shikimate. Shikimate + NADP+ <=> 3-Dehydroshikimate + NADPH + H+ (R02413, EC 1.1.1.25). Catalysed by shikimate dehydrogenase: aroE (KU46_590).
5) Shikimate <=> Shikimate 3-phosphate. ATP + Shikimate <=> ADP + Shikimate 3-phosphate (R02412, EC 2.7.1.71). Catalysed by shikimate kinase: aroK (KU46_1377).
6) Shikimate 3-phosphate <=> 5-O-(1-Carboxyvinyl)-3-phosphoshikimate. Phosphoenolpyruvate + Shikimate 3-phosphate <=> Orthophosphate + 5-O-(1-Carboxyvinyl)-3-phosphoshikimate (R03460, EC 2.5.1.19). Catalysed by 3-phosphoshikimate 1-carboxyvinyltransferase: aroA (KU46_1785).
7) 5-O-(1-Carboxyvinyl)-3-phosphoshikimate <=> Chorismate. 5-O-(1-Carboxyvinyl)-3-phosphoshikimate <=> Chorismate + Orthophosphate (R01714, EC 4.2.3.5). Catalysed by chorismate synthase: aroC (KU46_926).

Reaction sequence 4
1) Chorismate <=> Anthranilate. Chorismate + Ammonia <=> Anthranilate + Pyruvate + H2O (R00985, EC 4.1.3.27). Catalysed by anthranilate synthase component I: trpE (KU46_499); anthranilate synthase component II: KU46_1505, KU46_500. Alternatively: Chorismate + L-Glutamine <=> Anthranilate + Pyruvate + L-Glutamate (R00986, EC 4.1.3.27). Catalysed by anthranilate synthase component I: trpE; anthranilate synthase component II: KU46_1505, KU46_500.
2) Anthranilate <=> N-(5-Phospho-D-ribosyl)anthranilate. N-(5-Phospho-D-ribosyl)anthranilate + Diphosphate <=> Anthranilate + 5-Phospho-alpha-D-ribose 1-diphosphate (R01073, EC 2.4.2.18). Catalysed by anthranilate phosphoribosyltransferase: trpD (KU46_501).
3) N-(5-Phospho-D-ribosyl)anthranilate <=> 1-(2-Carboxyphenylamino)-1-deoxy-D-ribulose 5-phosphate (R03509, EC 5.3.1.24). Catalysed by indole-3-glycerol phosphate synthase / phosphoribosylanthranilate isomerase: KU46_504.
4) 1-(2-Carboxyphenylamino)-1-deoxy-D-ribulose 5-phosphate <=> Indoleglycerol phosphate. 1-(2-Carboxyphenylamino)-1-deoxy-D-ribulose 5-phosphate <=> Indoleglycerol phosphate + CO2 + H2O (R03508, EC 4.1.1.48). Catalysed by indole-3-glycerol phosphate synthase / phosphoribosylanthranilate isomerase: KU46_504.
5) Indoleglycerol phosphate <=> L-Tryptophan. L-Serine + Indoleglycerol phosphate <=> L-Tryptophan + D-Glyceraldehyde 3-phosphate + H2O (R02722, EC 4.2.1.20). Catalysed by tryptophan synthase alpha chain: trpA (KU46_469); tryptophan synthase beta chain: trpB (KU46_467).

Reaction sequence 5
1) L-Aspartate <=> 4-Phospho-L-aspartate. ATP + L-Aspartate <=> ADP + 4-Phospho-L-aspartate (R00480, EC 2.7.2.4). Catalysed by aspartate kinase: KU46_401, KU46_458; bifunctional aspartokinase / homoserine dehydrogenase 1: KU46_1064.
2) 4-Phospho-L-aspartate <=> L-Aspartate 4-semialdehyde. L-Aspartate 4-semialdehyde + Orthophosphate + NADP+ <=> 4-Phospho-L-aspartate + NADPH + H+ (R02291, EC 1.2.1.11). Catalysed by aspartate-semialdehyde dehydrogenase: asd (KU46_1063).
3) L-Aspartate 4-semialdehyde <=> L-Homoserine. L-Homoserine + NAD+ <=> L-Aspartate 4-semialdehyde + NADH + H+ (R01773, EC 1.1.1.3). Catalysed by bifunctional aspartokinase / homoserine dehydrogenase 1: KU46_1064. Alternatively: L-Homoserine + NADP+ <=> L-Aspartate 4-semialdehyde + NADPH + H+ (R01775, EC 1.1.1.3). Catalysed by bifunctional aspartokinase / homoserine dehydrogenase 1: KU46_1064.
4) L-Homoserine <=> O-Phospho-L-homoserine. ATP + L-Homoserine <=> ADP + O-Phospho-L-homoserine (R01771, EC 2.7.1.39). Catalysed by homoserine kinase: thrB (KU46_1065).
5) O-Phospho-L-homoserine <=> L-Threonine. O-Phospho-L-homoserine + H2O <=> L-Threonine + Orthophosphate (R01466, EC 4.2.3.1). Catalysed by threonine synthase: thrC (KU46_1066), thrC (KU46_1756).

Reaction sequence 6
1) 3-Methyl-2-oxobutanoic acid + Acetyl-CoA <=> alpha-Isopropylmalate. alpha-Isopropylmalate + CoA <=> Acetyl-CoA + 3-Methyl-2-oxobutanoic acid + H2O (R01213, EC 2.3.3.13). Catalysed by 2-isopropylmalate synthase: KU46_576.
2) alpha-Isopropylmalate <=> (2R,3S)-3-Isopropylmalate. alpha-Isopropylmalate <=> 2-Isopropylmaleate + H2O (R03968, EC 4.2.1.33). Catalysed by 3-isopropylmalate/(R)-2-methylmalate dehydratase large subunit: leuC (KU46_575); 3-isopropylmalate/(R)-2-methylmalate dehydratase small subunit: leuD (KU46_574). Then: (2R,3S)-3-Isopropylmalate <=> 2-Isopropylmaleate + H2O (R04001, EC 4.2.1.33). Catalysed by 3-isopropylmalate/(R)-2-methylmalate dehydratase large subunit: leuC; 3-isopropylmalate/(R)-2-methylmalate dehydratase small subunit: leuD.
3) (2R,3S)-3-Isopropylmalate => 4-Methyl-2-oxopentanoate. (2R,3S)-3-Isopropylmalate + NAD+ <=> (2S)-2-Isopropyl-3-oxosuccinate + NADH + H+ (R04426, EC 1.1.1.85). Catalysed by 3-isopropylmalate dehydrogenase: leuB (KU46_573). Then: 4-Methyl-2-oxopentanoate + CO2 <=> (2S)-2-Isopropyl-3-oxosuccinate (R01652). Non-enzymatic.

Reaction sequence 7
1) D-Glucose 1-phosphate <=> dTDP-glucose. dTTP + D-Glucose 1-phosphate <=> Diphosphate + dTDP-glucose (R02328, EC 2.7.7.24). Catalysed by glucose-1-phosphate thymidylyltransferase: rfbA (KU46_61).
2) dTDP-glucose <=> dTDP-4-oxo-6-deoxy-D-glucose. dTDP-glucose <=> dTDP-4-oxo-6-deoxy-D-glucose + H2O (R06513, EC 4.2.1.46). Catalysed by dTDP-glucose 4,6-dehydratase: rfbB (KU46_58).
3) dTDP-4-oxo-6-deoxy-D-glucose <=> dTDP-4-dehydro-beta-L-rhamnose (R06514, EC 5.1.3.13). Catalysed by dTDP-4-dehydrorhamnose 3,5-epimerase: rfbC (KU46_60).
4) dTDP-4-dehydro-beta-L-rhamnose <=> dTDP-L-rhamnose. dTDP-L-rhamnose + NADP+ <=> dTDP-4-dehydro-beta-L-rhamnose + NADPH + H+ (R02777, EC 1.1.1.133). Catalysed by dTDP-4-dehydrorhamnose reductase: rfbD (KU46_59).

Reaction sequence 8
1) L-Serine <=> O-Acetyl-L-serine. L-Serine + Acetyl-CoA <=> O-Acetyl-L-serine + CoA (R00586, EC 2.3.1.30). Catalysed by serine O-acetyltransferase: KU46_752.
2) O-Acetyl-L-serine + Hydrogen sulfide <=> L-Cysteine. O-Acetyl-L-serine + Hydrogen sulfide <=> L-Cysteine + Acetate (R00897, EC 2.5.1.47). Catalysed by cysteine synthase: cysK (KU46_754).

Reaction sequence 9 (genes listed for only part of it)
1) L-Glutamate <=> L-Glutamyl-tRNA(Glu). tRNA(Glu) + L-Glutamate + ATP <=> L-Glutamyl-tRNA(Glu) + Diphosphate + AMP (R05578, EC 6.1.1.17). Catalysed by glutamyl-tRNA synthetase: gltX (KU46_749).
2) L-Glutamyl-tRNA(Glu) <=> (S)-4-Amino-5-oxopentanoate. L-Glutamyl-tRNA(Glu) + NADPH + H+ <=> (S)-4-Amino-5-oxopentanoate + tRNA(Glu) + NADP+ (R04109, EC 1.2.1.70). Catalysed by glutamyl-tRNA reductase: hemA (KU46_246).
3) (S)-4-Amino-5-oxopentanoate <=> 5-Aminolevulinate. 5-Aminolevulinate <=> (S)-4-Amino-5-oxopentanoate (R02272, EC 5.4.3.8). Catalysed by glutamate-1-semialdehyde 2,1-aminomutase: hemL (KU46_1483).
4) 5-Aminolevulinate <=> Porphobilinogen. 2 5-Aminolevulinate <=> Porphobilinogen + 2 H2O (R00036, EC 4.2.1.24). Catalysed by porphobilinogen synthase: KU46_1093.
5) Porphobilinogen <=> Hydroxymethylbilane. 4 Porphobilinogen + H2O <=> Hydroxymethylbilane + 4 Ammonia (R00084, EC 2.5.1.61). Catalysed by hydroxymethylbilane synthase: hemC (KU46_656).
6) Hydroxymethylbilane <=> Uroporphyrinogen III. Hydroxymethylbilane <=> Uroporphyrinogen III + H2O (R03165, EC 4.2.1.75). Catalysed by uroporphyrinogen-III synthase: KU46_2008.
7) Uroporphyrinogen III <=> Coproporphyrinogen III. Uroporphyrinogen III <=> Coproporphyrinogen III + 4 CO2 (R03197, EC 4.1.1.37). Catalysed by uroporphyrinogen decarboxylase: hemE (KU46_383).
8) Coproporphyrinogen III <=> Protoporphyrinogen IX. Coproporphyrinogen III + Oxygen <=> Protoporphyrinogen IX + 2 CO2 + 2 H2O (R03220, EC 1.3.3.3). Catalysed by coproporphyrinogen III oxidase: KU46_1450.
9) Protoporphyrinogen IX => Protoporphyrin. Reaction R03222 or R09489 or R12605. No gene is listed for this step.
10) Protoporphyrin <=> Heme. Protoporphyrin + Fe2+ <=> Heme + 2 H+ (R00310, EC 4.98.1.1). Catalysed by protoporphyrin/coproporphyrin ferrochelatase: hemH (KU46_1390).

Reaction sequence 10 (genes listed for only part of it)
1) GTP <=> 2,5-Diamino-6-(5-phospho-D-ribosylamino)pyrimidin-4(3H)-one. GTP + 4 H2O <=> Formate + 2,5-Diamino-6-(5-phospho-D-ribosylamino)pyrimidin-4(3H)-one + 2 Orthophosphate (R00425, EC 3.5.4.25). Catalysed by 3,4-dihydroxy 2-butanone 4-phosphate synthase / GTP cyclohydrolase II: ribB (KU46_631).
2) 2,5-Diamino-6-(5-phospho-D-ribosylamino)pyrimidin-4(3H)-one <=> 5-Amino-6-(5'-phosphoribosylamino)uracil. 2,5-Diamino-6-(5-phospho-D-ribosylamino)pyrimidin-4(3H)-one + H2O <=> 5-Amino-6-(5'-phosphoribosylamino)uracil + Ammonia (R03459, EC 3.5.4.26). Catalysed by diaminohydroxyphosphoribosylaminopyrimidine deaminase / 5-amino-6-(5-phosphoribosylamino)uracil reductase: ribD (KU46_633).
3) 5-Amino-6-(5'-phosphoribosylamino)uracil <=> 5-Amino-6-(5'-phospho-D-ribitylamino)uracil. 5-Amino-6-(5'-phospho-D-ribitylamino)uracil + NADP+ <=> 5-Amino-6-(5'-phosphoribosylamino)uracil + NADPH + H+ (R03458, EC 1.1.1.193). Catalysed by diaminohydroxyphosphoribosylaminopyrimidine deaminase / 5-amino-6-(5-phosphoribosylamino)uracil reductase: ribD.
4) 5-Amino-6-(5'-phospho-D-ribitylamino)uracil <=> 5-Amino-6-(1-D-ribitylamino)uracil. Reaction R07280. No gene is listed for this step.
5) New starting compound: D-Ribulose 5-phosphate <=> L-3,4-Dihydroxybutan-2-one 4-phosphate. D-Ribulose 5-phosphate <=> L-3,4-Dihydroxybutan-2-one 4-phosphate + Formate (R07281, EC 4.1.99.12). Catalysed by 3,4-dihydroxy 2-butanone 4-phosphate synthase / GTP cyclohydrolase II: ribB.
6) 5-Amino-6-(1-D-ribitylamino)uracil + L-3,4-Dihydroxybutan-2-one 4-phosphate <=> 6,7-Dimethyl-8-(D-ribityl)lumazine. 5-Amino-6-(1-D-ribitylamino)uracil + L-3,4-Dihydroxybutan-2-one 4-phosphate <=> 6,7-Dimethyl-8-(D-ribityl)lumazine + 2 H2O + Orthophosphate (R04457, EC 2.5.1.78). Catalysed by 6,7-dimethyl-8-ribityllumazine synthase: ribH (KU46_630).
7) 6,7-Dimethyl-8-(D-ribityl)lumazine <=> Riboflavin. 2 6,7-Dimethyl-8-(D-ribityl)lumazine <=> Riboflavin + 5-Amino-6-(1-D-ribitylamino)uracil (R00066, EC 2.5.1.9). Catalysed by riboflavin synthase: ribE (KU46_632).
8) Riboflavin <=> FMN. ATP + Riboflavin <=> ADP + FMN (R00549, EC 2.7.1.26). Catalysed by riboflavin kinase / FMN adenylyltransferase: ribF (KU46_967).
9) FMN <=> FAD. ATP + FMN <=> Diphosphate + FAD (R00161, EC 2.7.7.2). Catalysed by riboflavin kinase / FMN adenylyltransferase: ribF.

Reaction sequence 11 (genes listed for only part of it)
1) Chorismate <=> 4-Hydroxybenzoate. 4-Hydroxybenzoate + Pyruvate <=> Chorismate (R01302, EC 4.1.3.40). Catalysed by chorismate lyase: KU46_909.
2) 4-Hydroxybenzoate + all-trans-Polyprenyl diphosphate <=> 4-Hydroxy-3-polyprenylbenzoate. all-trans-Polyprenyl diphosphate + 4-Hydroxybenzoate <=> 4-Hydroxy-3-polyprenylbenzoate + Diphosphate (R05000, EC 2.5.1.39). Catalysed by 4-hydroxybenzoate polyprenyltransferase: ubiA (KU46_908).
3) 4-Hydroxy-3-polyprenylbenzoate <=> 2-Polyprenylphenol. Reaction R04985. No gene is listed for this step.
4) 2-Polyprenylphenol <=> 2-Polyprenyl-6-hydroxyphenol. 2-Polyprenylphenol + NADPH + H+ + Oxygen <=> 2-Polyprenyl-6-hydroxyphenol + NADP+ + H2O (R08768, EC 1.14.13.240). Catalysed by 2-polyprenylphenol 6-hydroxylase: KU46_1864.
5) 2-Polyprenyl-6-hydroxyphenol <=> 2-Polyprenyl-6-methoxyphenol. 2-Polyprenyl-6-hydroxyphenol + S-Adenosyl-L-methionine <=> 2-Polyprenyl-6-methoxyphenol + S-Adenosyl-L-homocysteine (R08769, EC 2.1.1.222). Catalysed by 2-polyprenyl-6-hydroxyphenyl methylase / 3-demethylubiquinone-9 3-methyltransferase: ubiG (KU46_854).
6) 2-Polyprenyl-6-methoxyphenol <=> 2-Methoxy-6-all-trans-polyprenyl-1,4-benzoquinol. 2-Polyprenyl-6-methoxyphenol + Oxygen <=> 2-Methoxy-6-all-trans-polyprenyl-1,4-benzoquinol + H2O (R12658, EC 1.14.13.-). Catalysed by 2-octaprenyl-6-methoxyphenol hydroxylase: KU46_1865.
7) 2-Methoxy-6-all-trans-polyprenyl-1,4-benzoquinol <=> 5-Methoxy-2-methyl-3-(all-trans-polyprenyl)benzene-1,4-diol. S-Adenosyl-L-methionine + 2-Methoxy-6-all-trans-polyprenyl-1,4-benzoquinol <=> S-Adenosyl-L-homocysteine + 5-Methoxy-2-methyl-3-(all-trans-polyprenyl)benzene-1,4-diol (R09737, EC 2.1.1.201). Catalysed by demethylmenaquinone methyltransferase / 2-methoxy-6-polyprenyl-1,4-benzoquinol methylase: KU46_981.
8) 5-Methoxy-2-methyl-3-(all-trans-polyprenyl)benzene-1,4-diol <=> 3-Demethylubiquinol. 5-Methoxy-2-methyl-3-(all-trans-polyprenyl)benzene-1,4-diol + Reduced acceptor + Oxygen <=> 3-Demethylubiquinol + Acceptor + H2O (R12067, EC 1.14.99.60). Catalysed by 3-demethoxyubiquinol 3-hydroxylase: KU46_1677.
9) 3-Demethylubiquinol <=> Ubiquinol. S-Adenosyl-L-methionine + 3-Demethylubiquinol <=> S-Adenosyl-L-homocysteine + Ubiquinol (R12657, EC 2.1.1.64). Catalysed by 2-polyprenyl-6-hydroxyphenyl methylase / 3-demethylubiquinone-9 3-methyltransferase: ubiG.

Reaction sequence 12 (genes listed for only part of it)
1) D-Glyceraldehyde 3-phosphate + Pyruvate <=> 1-Deoxy-D-xylulose 5-phosphate. Pyruvate + D-Glyceraldehyde 3-phosphate <=> 1-Deoxy-D-xylulose 5-phosphate + CO2 (R05636, EC 2.2.1.7). Catalysed by 1-deoxy-D-xylulose-5-phosphate synthase: dxs (KU46_1579).
2) 1-Deoxy-D-xylulose 5-phosphate <=> 2-C-Methyl-D-erythritol 4-phosphate. 2-C-Methyl-D-erythritol 4-phosphate + NADP+ <=> 1-Deoxy-D-xylulose 5-phosphate + NADPH + H+ (R05688, EC 1.1.1.267). Catalysed by 1-deoxy-D-xylulose-5-phosphate reductoisomerase: dxr (KU46_118).
3) 2-C-Methyl-D-erythritol 4-phosphate <=> 4-(Cytidine 5'-diphospho)-2-C-methyl-D-erythritol. 2-C-Methyl-D-erythritol 4-phosphate + CTP <=> 4-(Cytidine 5'-diphospho)-2-C-methyl-D-erythritol + Diphosphate (R05633, EC 2.7.7.60). Catalysed by 2-C-methyl-D-erythritol 4-phosphate cytidylyltransferase: ispD (KU46_1159).
4) 4-(Cytidine 5'-diphospho)-2-C-methyl-D-erythritol <=> 2-Phospho-4-(cytidine 5'-diphospho)-2-C-methyl-D-erythritol. 4-(Cytidine 5'-diphospho)-2-C-methyl-D-erythritol + ATP <=> 2-Phospho-4-(cytidine 5'-diphospho)-2-C-methyl-D-erythritol + ADP (R05634, EC 2.7.1.148). Catalysed by 4-diphosphocytidyl-2-C-methyl-D-erythritol kinase: ispE (KU46_671).
5) 2-Phospho-4-(cytidine 5'-diphospho)-2-C-methyl-D-erythritol <=> 2-C-Methyl-D-erythritol 2,4-cyclodiphosphate. 2-Phospho-4-(cytidine 5'-diphospho)-2-C-methyl-D-erythritol <=> 2-C-Methyl-D-erythritol 2,4-cyclodiphosphate + CMP (R05637, EC 4.6.1.12). Catalysed by 2-C-methyl-D-erythritol 2,4-cyclodiphosphate synthase: ispF (KU46_1808).
6) 2-C-Methyl-D-erythritol 2,4-cyclodiphosphate <=> 1-Hydroxy-2-methyl-2-butenyl 4-diphosphate. 2-C-Methyl-D-erythritol 2,4-cyclodiphosphate + 2 Reduced ferredoxin <=> 1-Hydroxy-2-methyl-2-butenyl 4-diphosphate + H2O + 2 Oxidized ferredoxin (R08689, EC 1.17.7.1). Catalysed by (E)-4-hydroxy-3-methylbut-2-enyl-diphosphate synthase: ispG (KU46_1348). Alternatively: 1-Hydroxy-2-methyl-2-butenyl 4-diphosphate + H2O + Oxidized flavodoxin <=> 2-C-Methyl-D-erythritol 2,4-cyclodiphosphate + Reduced flavodoxin (R10859, EC 1.17.7.3). Catalysed by (E)-4-hydroxy-3-methylbut-2-enyl-diphosphate synthase: ispG.
7) 1-Hydroxy-2-methyl-2-butenyl 4-diphosphate <=> Isopentenyl diphosphate. 1-Hydroxy-2-methyl-2-butenyl 4-diphosphate + 2 Reduced ferredoxin + 2 H+ <=> Isopentenyl diphosphate + 2 Oxidized ferredoxin + H2O (R05884, EC 1.17.7.4). Catalysed by 4-hydroxy-3-methylbut-2-en-1-yl diphosphate reductase: ispH (KU46_885).
8) Isopentenyl diphosphate <=> Dimethylallyl diphosphate. Reaction R01123. No gene is listed for this step.

Reaction sequence 13 (genes listed for only part of it)
1) L-Aspartate <=> 4-Phospho-L-aspartate. Reaction R00480 (KU46_401, KU46_458, KU46_1064), as in step 1 of reaction sequence 5.
2) 4-Phospho-L-aspartate <=> L-Aspartate 4-semialdehyde. Reaction R02291 (asd), as in step 2 of reaction sequence 5.
3) L-Aspartate 4-semialdehyde <=> (2S,4S)-4-Hydroxy-2,3,4,5-tetrahydrodipicolinate. L-Aspartate 4-semialdehyde + Pyruvate <=> (2S,4S)-4-Hydroxy-2,3,4,5-tetrahydrodipicolinate + H2O (R10147, EC 4.3.3.7). Catalysed by 4-hydroxy-tetrahydrodipicolinate synthase: dapA (KU46_456).
4) (2S,4S)-4-Hydroxy-2,3,4,5-tetrahydrodipicolinate <=> 2,3,4,5-Tetrahydrodipicolinate. 2,3,4,5-Tetrahydrodipicolinate + NAD+ + H2O <=> (2S,4S)-4-Hydroxy-2,3,4,5-tetrahydrodipicolinate + NADH + H+ (R04198, EC 1.17.1.8). Catalysed by 4-hydroxy-tetrahydrodipicolinate reductase: KU46_457. Alternatively: 2,3,4,5-Tetrahydrodipicolinate + NADP+ + H2O <=> (2S,4S)-4-Hydroxy-2,3,4,5-tetrahydrodipicolinate + NADPH + H+ (R04199, EC 1.17.1.8). Catalysed by 4-hydroxy-tetrahydrodipicolinate reductase: KU46_457.
5) 2,3,4,5-Tetrahydrodipicolinate <=> LL-2,6-Diaminoheptanedioate. Reaction R07613. No gene is listed for this step.
6) LL-2,6-Diaminoheptanedioate <=> meso-2,6-Diaminoheptanedioate. Reaction R02735. No gene is listed for this step.
7) meso-2,6-Diaminoheptanedioate <=> L-Lysine. meso-2,6-Diaminoheptanedioate <=> L-Lysine + CO2 (R00451, EC 4.1.1.20). Catalysed by diaminopimelate decarboxylase: lysA (KU46_206), KU46_454.

Reaction sequence 14
1) L-Valine <=> 3-Methyl-2-oxobutanoic acid. Reaction R01214 (ilvE), as in step 5 of reaction sequence 1.
2) 3-Methyl-2-oxobutanoic acid <=> 2-Dehydropantoate. 5,10-Methylenetetrahydrofolate + 3-Methyl-2-oxobutanoic acid + H2O <=> Tetrahydrofolate + 2-Dehydropantoate (R01226, EC 2.1.2.11). Catalysed by 3-methyl-2-oxobutanoate hydroxymethyltransferase: panB (KU46_1981).
3) 2-Dehydropantoate <=> (R)-Pantoate. (R)-Pantoate + NADP+ <=> 2-Dehydropantoate + NADPH + H+ (R02472, EC 1.1.1.169). Catalysed by 2-dehydropantoate 2-reductase: KU46_1980.
4) New starting compound: L-Aspartate <=> beta-Alanine. L-Aspartate <=> beta-Alanine + CO2 (R00489, EC 4.1.1.11, 4.1.1.15). Catalysed by aspartate 1-decarboxylase: panD (KU46_1983); glutamate decarboxylase: KU46_426.
5) (R)-Pantoate + beta-Alanine <=> Pantothenate. ATP + (R)-Pantoate + beta-Alanine <=> AMP + Diphosphate + Pantothenate (R02473, EC 6.3.2.1). Catalysed by pantoate--beta-alanine ligase: panC (KU46_1982).

Reaction sequence 15 (genes listed for only part of it)
1) Ammonia <=> L-Glutamine. ATP + L-Glutamate + Ammonia <=> ADP + Orthophosphate + L-Glutamine (R00253, EC 6.3.1.2). Catalysed by glutamine synthetase: gln1 (KU46_699).
2) L-Glutamine <=> Carbamoyl phosphate. 2 ATP + L-Glutamine + HCO3- + H2O <=> 2 ADP + Orthophosphate + L-Glutamate + Carbamoyl phosphate (R00575, EC 6.3.5.5). Catalysed by carbamoyl-phosphate synthase large subunit: carB (KU46_535); carbamoyl-phosphate synthase small subunit: carA (KU46_536).
3) Carbamoyl phosphate <=> L-Citrulline. Carbamoyl phosphate + L-Ornithine <=> Orthophosphate + L-Citrulline (R01398, EC 2.1.3.3). Catalysed by ornithine carbamoyltransferase: argF (KU46_796).
4) L-Citrulline <=> N-(L-Arginino)succinate. ATP + L-Citrulline + L-Aspartate <=> AMP + Diphosphate + N-(L-Arginino)succinate (R01954, EC 6.3.4.5). Catalysed by argininosuccinate synthase: argG (KU46_803).
5) N-(L-Arginino)succinate <=> L-Arginine. N-(L-Arginino)succinate <=> Fumarate + L-Arginine (R01086, EC 4.3.2.1). Catalysed by argininosuccinate lyase: argH (KU46_802).
6) L-Arginine <=> CO2 + Ammonia. Reaction R13308. No gene is listed for this step.

Reaction sequence 16 (genes listed for only part of it)
1) Acetyl-CoA + Oxaloacetate <=> Citrate. Citrate + CoA <=> Acetyl-CoA + H2O + Oxaloacetate (R00351, EC 2.3.3.1). Catalysed by citrate synthase: gltA (KU46_358).
2) Citrate <=> cis-Aconitate. Citrate <=> cis-Aconitate + H2O (R01325, EC 4.2.1.3). Catalysed by aconitate hydratase A / 2-methylisocitrate dehydratase: acnA (KU46_328).
3) cis-Aconitate <=> Isocitrate. Isocitrate <=> cis-Aconitate + H2O (R01900, EC 4.2.1.3). Catalysed by aconitate hydratase A / 2-methylisocitrate dehydratase: acnA.
4) Isocitrate <=> Glyoxylate. Reaction R00479. No gene is listed for this step.
5) Acetyl-CoA + Glyoxylate => (S)-Malate. Reaction R00472 or R00473 then R10612. No gene is listed for this step.
6) (S)-Malate <=> Oxaloacetate. (S)-Malate + NAD+ <=> Oxaloacetate + NADH + H+ (R00342, EC 1.1.1.37). Catalysed by malate dehydrogenase: mdh (KU46_1680).

Reaction sequence 17
1) Chorismate <=> Prephenate (R01715, EC 5.4.99.5). Catalysed by chorismate mutase: KU46_562; chorismate mutase: aroH (KU46_886).
2) Prephenate <=> Phenylpyruvate. Prephenate <=> Phenylpyruvate + H2O + CO2 (R01373, EC 4.2.1.51, 4.2.1.91). Catalysed by cyclohexadienyl dehydratase: KU46_717; prephenate dehydratase: KU46_1251.
3) Phenylpyruvate <=> L-Phenylalanine. L-Phenylalanine + 2-Oxoglutarate <=> Phenylpyruvate + L-Glutamate (R00694, EC 2.6.1.1, 2.6.1.9). Catalysed by aspartate aminotransferase: KU46_1367, KU46_453, KU46_936; histidinol-phosphate aminotransferase: hisC.

Reaction sequence 18 (genes listed for only part of it)
1) D-Glucose 1-phosphate <=> ADP-glucose. ATP + D-Glucose 1-phosphate <=> Diphosphate + ADP-glucose (R00948, EC 2.7.7.27). Catalysed by glucose-1-phosphate adenylyltransferase: glgC (KU46_1051).
2) ADP-glucose <=> Amylose. ADP-glucose + Amylose <=> ADP + Amylose (R02421, EC 2.4.1.21). Catalysed by starch synthase: glgA (KU46_1052).
3) Amylose <=> Starch (R02110, EC 2.4.1.18). Catalysed by 1,4-alpha-glucan branching enzyme: glgB (KU46_1049).
4) Starch <=> Maltodextrin. Reaction R11261. No gene is listed for this step.
5) Maltodextrin <=> 1-alpha-D-[(1->4)-alpha-D-Glucosyl](n-1)-alpha-D-glucopyranoside. Reaction R01824. No gene is listed for this step.
6) 1-alpha-D-[(1->4)-alpha-D-Glucosyl](n-1)-alpha-D-glucopyranoside <=> alpha,alpha-Trehalose. Reaction R11256. No gene is listed for this step.

Reaction sequence 19 (genes listed for only part of it)
1) Dimethylallyl diphosphate + Isopentenyl diphosphate <=> Geranyl diphosphate. Dimethylallyl diphosphate + Isopentenyl diphosphate <=> Diphosphate + Geranyl diphosphate (R01658, EC 2.5.1.1). Catalysed by farnesyl diphosphate synthase: KU46_107.
2) Geranyl diphosphate + Isopentenyl diphosphate <=> trans,trans-Farnesyl diphosphate. Geranyl diphosphate + Isopentenyl diphosphate <=> Diphosphate + trans,trans-Farnesyl diphosphate (R02003, EC 2.5.1.10). Catalysed by farnesyl diphosphate synthase: KU46_107.
3) trans,trans-Farnesyl diphosphate + Isopentenyl diphosphate <=> Geranylgeranyl diphosphate. Reaction R02061. No gene is listed for this step.

Further reactions
3-Oxo-OPC8-CoA <=> OPC6-CoA. OPC6-CoA + Acetyl-CoA <=> CoA + 3-Oxo-OPC8-CoA (R07891, EC 2.3.1.16). Catalysed by acetyl-CoA acyltransferase: KU46_76.
3-Oxo-OPC6-CoA <=> OPC4-CoA. OPC4-CoA + Acetyl-CoA <=> CoA + 3-Oxo-OPC6-CoA (R07895, EC 2.3.1.16). Catalysed by acetyl-CoA acyltransferase: KU46_76.
3-Oxo-OPC4-CoA <=> (+)-7-Isojasmonic acid CoA. (+)-7-Isojasmonic acid CoA + Acetyl-CoA <=> CoA + 3-Oxo-OPC4-CoA (R07899, EC 2.3.1.16). Catalysed by acetyl-CoA acyltransferase: KU46_76.
Acetyl-CoA <=> Acetoacetyl-CoA. 2 Acetyl-CoA <=> CoA + Acetoacetyl-CoA (R00238, EC 2.3.1.16). Catalysed by acetyl-CoA acyltransferase: KU46_76.
2-Phosphoglycolate <=> Glycolate. 2-Phosphoglycolate + H2O <=> Glycolate + Orthophosphate (R01334, EC 3.1.3.18). Catalysed by phosphoglycolate phosphatase: KU46_1119.
Hydrogen peroxide <=> Oxygen. 2 Hydrogen peroxide <=> Oxygen + 2 H2O (R00009, EC 1.11.1.6). Catalysed by catalase: KU46_1656.
Glycine <=> L-Serine. 5,10-Methylenetetrahydrofolate + Glycine + H2O <=> Tetrahydrofolate + L-Serine (R00945, EC 2.1.2.1). Catalysed by glycine hydroxymethyltransferase: KU46_1884.
Glycine <=> Ammonia. Glycine + Tetrahydrofolate + NAD+ <=> 5,10-Methylenetetrahydrofolate + Ammonia + CO2 + NADH + H+ (R01221, EC 1.4.1.27). Catalysed by glycine cleavage system P protein (glycine dehydrogenase) subunit 1: KU46_1038; glycine cleavage system P protein (glycine dehydrogenase) subunit 2: KU46_1039; dihydrolipoyl dehydrogenase: lpdA (KU46_126); glycine cleavage system T protein (aminomethyltransferase): gcvT (KU46_1036); glycine cleavage system H protein: gcvH (KU46_1037), gcvH (KU46_1267).
Demethylmenaquinol <=> Menaquinol. Demethylmenaquinol + S-Adenosyl-L-methionine <=> Menaquinol + S-Adenosyl-L-homocysteine (R09736, EC 2.1.1.163). Catalysed by demethylmenaquinone methyltransferase / 2-methoxy-6-polyprenyl-1,4-benzoquinol methylase: KU46_981.
D-Fructose 6-phosphate <=> D-Mannose 6-phosphate. D-Mannose 6-phosphate <=> D-Fructose 6-phosphate (R00772, EC 5.3.1.8). Catalysed by mannose-6-phosphate isomerase: KU46_934.

This pathway is Biosynthesis of secondary metabolites - Francisella philomiragia O#319-067.
KEGG pathway fpx01110
Class: Pathway map
